Glutathione metabolism in Clostridium thermocellum (strain DSM 1313 / LMG 6656 / LQ8)
Subsystem of Path2Models BMID000000142707, a genome-scale metabolic model of Clostridium thermocellum (strain DSM 1313 / LMG 6656 / LQ8). It holds 6 reactions and 3 genes.
The model assigns no subsystems; reactions are grouped by the KEGG pathway of their KEGG reaction, so a group may be only a fragment of its pathway. Arrows are two-way because the pipeline did not curate directions.

1. S-adenosylmethioninamine:spermidine 3-aminopropyltransferase (MNXR4895_i), EC 2.5.1.16, 2.5.1.22
   H(+) + 5'-S-methyl-5'-thioadenosine + spermine(4+) <-> spermidine(3+) + S-adenosylmethioninaminium  (intracellular)
   Genes: Clo1313_1530

2. S-adenosylmethioninamine:putrescine 3-aminopropyltransferase (MNXR4892_i), EC 2.5.1.16
   H(+) + spermidine(3+) + 5'-S-methyl-5'-thioadenosine <-> putrescine + S-adenosylmethioninaminium  (intracellular)
   Genes: Clo1313_1530

3. S-adenosylmethioninamine:cadaverine 3-aminopropyltransferase (MNXR60752_i), EC 2.5.1.16
   H(+) + 5'-S-methyl-5'-thioadenosine + aminopropylcadaverine <-> S-adenosylmethioninaminium + cadaverine  (intracellular)
   Genes: Clo1313_1530

4. Isocitrate:NADP+ oxidoreductase (decarboxylating) (MNXR31729_i), EC 1.1.1.42
   CO(2) + 2-oxoglutarate + NADPH <-> NADP(+) + isocitrate(3-)  (intracellular)
   Genes: Clo1313_1944

5. L-cysteinylglycine dipeptidase (MNXR718_i), EC 3.4.11.1, 3.4.11.2, 3.4.11.23, 3.4.13.-, 3.4.13.18, 3.4.13.3
   H2O + L-cysteinylglycine <-> glycine + L-cysteine zwitterion  (intracellular)
   Genes: Clo1313_0700

6. R04951 (MNXR15854_i), EC 3.4.11.1, 3.4.11.2, 3.4.11.23, 3.4.13.-
   H2O + R-S-Cysteinylglycine <-> S-alkyl-L-cysteine + glycine  (intracellular)
   Genes: Clo1313_0700

Genes: Clo1313_1530, Clo1313_1944, Clo1313_0700